Transport, mitochondrial in Mus musculus (part 1 of 2)
Subsystem of ftINIT_iMiceBrain (BaloniLab/iMiceBrain), a genome-scale metabolic model of Mus musculus. It holds 285 reactions and 54 genes.

1. 7-glutamyl-10FTHF transport, mitochondrial
   10-Formyltetrahydrofolate-[Glu](7) [mitochondrion] → 10-Formyltetrahydrofolate-[Glu](7) [cytoplasm]

2. 11-deoxycortisol intracellular transport
   11-Deoxycortisol [cytoplasm] ⇌ 11-Deoxycortisol [mitochondrion]

3. 11-deoxycorticosterone intracellular transport
   11-Deoxycorticosterone [cytoplasm] ⇌ 11-Deoxycorticosterone [mitochondrion]

4. 24,25-Dihydroxyvitamin D3 transport from mitochondria
   (24R)-24,25-Dihydroxycalciol [mitochondrion] → (24R)-24,25-Dihydroxycalciol [cytoplasm]

5. 25-hydroxyvitamin D2 transport in mitochondria
   25-Hydroxyvitamin D2 [cytoplasm] → 25-Hydroxyvitamin D2 [mitochondrion]

6. 25-hydroxyvitamin D3 transport in mitochondria
   Calcidiol [cytoplasm] → Calcidiol [mitochondrion]

7. 3-amino-isobutyrate transport, mitochondrial
   (S)-3-Aminoisobutyric Acid [mitochondrion] → (S)-3-Aminoisobutyric Acid [cytoplasm]
   Genes: Abat

8. 3-Methyl-2-oxopentanoate mitochondrial transport via proton symport
   H+ [cytoplasm] + 3-Methyl-2-Oxopentanoate [cytoplasm] → H+ [mitochondrion] + 3-Methyl-2-Oxopentanoate [mitochondrion]

9. 4 aminobutanoate mitochondrial transport via diffusion
   4-Aminobutanoate [cytoplasm] ⇌ 4-Aminobutanoate [mitochondrion]

10. 4-methyl-2-oxopentanoate mitochondrial transport  via proton symport
   H+ [cytoplasm] + 4-Methyl-2-Oxopentanoate [cytoplasm] → H+ [mitochondrion] + 4-Methyl-2-Oxopentanoate [mitochondrion]

11. 4-methylpentanal transport (mitochondria)
   4-Methylpentanal [cytoplasm] ⇌ 4-Methylpentanal [mitochondrion]

12. 7-glutamyl-DHF transport,m mitochondrial
   Heptaglutamyl Folate (Dhf) [mitochondrion] → Heptaglutamyl Folate (Dhf) [cytoplasm]

13. 7-glutamyl-THF transport,m mitochondrial
   Heptaglutamyl Folate (Thf) [mitochondrion] → Heptaglutamyl Folate (Thf) [cytoplasm]

14. Aminoacetone transport (mitochondrial)
   Ammonioacetone [mitochondrion] → Ammonioacetone [cytoplasm]

15. Acetoacetate mitochondrial transport via H+ symport
   H+ [cytoplasm] + Acetoacetate [cytoplasm] ⇌ H+ [mitochondrion] + Acetoacetate [mitochondrion]
   Genes: Slc16a1

16. Acetaldehyde mitochondrial diffusion
   Acetaldehyde [mitochondrion] ⇌ Acetaldehyde [cytoplasm]

17. Acetone mitochondrial transport via proton symport
   H+ [cytoplasm] + Acetone [cytoplasm] ⇌ H+ [mitochondrion] + Acetone [mitochondrion]
   Genes: Slc16a1

18. Free Diffusion
   Acetone [mitochondrion] → Acetone [extracellular]

19. O acetylcarnintine transport into mitochondria via diffusion
   O-Acetylcarnitine [cytoplasm] ⇌ O-Acetylcarnitine [mitochondrion]
   Genes: Slc25a20

20. Carnithine acetylcarnithine carrier  mitochondrial
   O-Acetylcarnitine [cytoplasm] + L-Carnitine [mitochondrion] ⇌ O-Acetylcarnitine [mitochondrion] + L-Carnitine [cytoplasm]
   Genes: Slc25a20

21. L carnitine transport out of mitochondria via diffusion
   L-Carnitine [mitochondrion] ⇌ L-Carnitine [cytoplasm]
   Genes: Slc25a20

22. (9Z)-hexadecenoyl-l-carnitine:carnitine antiport (Cytosol to mitochondira)
   L-Carnitine [mitochondrion] + Palmitoleoyl-Carnitine [cytoplasm] ⇌ L-Carnitine [cytoplasm] + Palmitoleoyl-Carnitine [mitochondrion]

23. Facilitated Diffusion
   L-Carnitine [cytoplasm] + Malonyl-Carnitin [mitochondrion] ⇌ L-Carnitine [mitochondrion] + Malonyl-Carnitin [cytoplasm]

24. Mitochondrial Carrier (Mc) Tcdb:2.A.29.8.3
   L-Carnitine [mitochondrion] + Octanoyl Carnitine [cytoplasm] ⇌ L-Carnitine [cytoplasm] + Octanoyl Carnitine [mitochondrion]
   Genes: Slc25a20

25. Facilitated diffusion
   L-Carnitine [cytoplasm] + C20:4 Carnitine [peroxisome] → C20:4 Carnitine [cytoplasm] + L-Carnitine [peroxisome]

26. HMR 2757
   L-Carnitine [cytoplasm] + C20:4 Carnitine [mitochondrion] ⇌ L-Carnitine [mitochondrion] + C20:4 Carnitine [cytoplasm]
   Genes: Slc22a19 or Slc22a30 or Slc22a26 or Slc22a28 or Slc22a27 or Slc22a29 or Slc22a1 or Slc25a20 or Slc25a29 or Slc22a4

27. Hexadecanoyl-l-carnitine:carnitine antiport (Cytosol to mitochondira)
   L-Carnitine [mitochondrion] + L-Palmitoylcarnitine [cytoplasm] ⇌ L-Carnitine [cytoplasm] + L-Palmitoylcarnitine [mitochondrion]
   Genes: Slc25a20

28. (9Z)-octadecenoyl-l-carnitine:carnitine antiport (Cytosol to mitochondira)
   L-Carnitine [mitochondrion] + L-Oleoylcarnitine [cytoplasm] ⇌ L-Carnitine [cytoplasm] + L-Oleoylcarnitine [mitochondrion]
   Genes: Slc25a20

29. Mitochondrial Carrier (Mc) Tcdb:2.A.29.8.3
   L-Carnitine [mitochondrion] + O-Propanoylcarnitine [cytoplasm] ⇌ L-Carnitine [cytoplasm] + O-Propanoylcarnitine [mitochondrion]
   Genes: Slc25a20

30. Mitochondrial Carrier (Mc) Tcdb:2.A.29.8.3
   L-Carnitine [mitochondrion] + Butyryl Carnitine [cytoplasm] ⇌ L-Carnitine [cytoplasm] + Butyryl Carnitine [mitochondrion]
   Genes: Slc25a20

31. Transport of bytyrylcarnitine into mitochondrial matrix
   Butyryl Carnitine [cytoplasm] ⇌ Butyryl Carnitine [mitochondrion]
   Genes: Slc25a20

32. Transport of Hexadecenoate (N-C16:1) via Carnitine Antiport, Mitochondrial
   L-Carnitine [mitochondrion] + Hexadecenoate (N-C16:1) [cytoplasm] ⇌ L-Carnitine [cytoplasm] + Hexadecenoate (N-C16:1) [mitochondrion]

33. HMR 2603
   L-Carnitine [cytoplasm] + Dodecanoylcarnitine [mitochondrion] ⇌ L-Carnitine [mitochondrion] + Dodecanoylcarnitine [cytoplasm]
   Genes: Slc22a19 or Slc22a30 or Slc22a26 or Slc22a28 or Slc22a27 or Slc22a29 or Slc22a1 or Slc25a20 or Slc25a29 or Slc22a4

34. Carnitine O-Acetyltransferase
   CoA + Dodecanoylcarnitine ⇌ L-Carnitine + Lauroyl Coenzyme A  (mitochondrion)
   Genes: Crat or Cpt2

35. HMR 2609
   L-Carnitine [cytoplasm] + Tetradecanoylcarnitine [mitochondrion] ⇌ L-Carnitine [mitochondrion] + Tetradecanoylcarnitine [cytoplasm]
   Genes: Slc22a19 or Slc22a30 or Slc22a26 or Slc22a28 or Slc22a27 or Slc22a29 or Slc22a1 or Slc25a20 or Slc25a29 or Slc22a4

36. Carnitine O-Acetyltransferase
   CoA + Tetradecanoylcarnitine ⇌ L-Carnitine + Myristoyl Coenzyme A  (mitochondrion)
   Genes: Crat or Cpt2

37. Tetradecanoyl-l-carnitine:carnitine antiport (Cytosol to mitochondira)
   L-Carnitine [mitochondrion] + Tetradecenoylcarnitine(5) [cytoplasm] ⇌ L-Carnitine [cytoplasm] + Tetradecenoylcarnitine(5) [mitochondrion]
   Genes: Slc22a19 or Slc22a30 or Slc22a26 or Slc22a28 or Slc22a27 or Slc22a29 or Slc22a1 or Slc25a20 or Slc25a29 or Slc22a4

38. HMR 2621
   L-Carnitine [cytoplasm] + Tetradecenoylcarnitine(9) [mitochondrion] ⇌ L-Carnitine [mitochondrion] + Tetradecenoylcarnitine(9) [cytoplasm]
   Genes: Slc22a19 or Slc22a30 or Slc22a26 or Slc22a28 or Slc22a27 or Slc22a29 or Slc22a1 or Slc25a20 or Slc25a29 or Slc22a4

39. Carnitine O-Acetyltransferase
   2 H+ + L-Carnitine + 9E-Tetradecenoyl Coenzyme A ⇌ CoA + Tetradecenoylcarnitine(5)  (mitochondrion)
   Genes: Crat or Cpt2

40. Carnitine O-Acetyltransferase
   L-Carnitine + 5Z-Tetradecenoyl Coenzyme A ⇌ CoA + Tetradecenoylcarnitine(9)  (mitochondrion)
   Genes: Crat or Cpt2

41. HMR 2624
   L-Carnitine [cytoplasm] + Pentadecanoylcarnitine [mitochondrion] ⇌ L-Carnitine [mitochondrion] + Pentadecanoylcarnitine [cytoplasm]
   Genes: Slc22a19 or Slc22a30 or Slc22a26 or Slc22a28 or Slc22a27 or Slc22a29 or Slc22a1 or Slc25a20 or Slc25a29 or Slc22a4

42. HMR 2634
   L-Carnitine [cytoplasm] + Trans-Hexadec-2-Enoyl Carnitine [mitochondrion] ⇌ L-Carnitine [mitochondrion] + Trans-Hexadec-2-Enoyl Carnitine [cytoplasm]
   Genes: Slc22a19 or Slc22a30 or Slc22a26 or Slc22a28 or Slc22a27 or Slc22a29 or Slc22a1 or Slc25a20 or Slc25a29 or Slc22a4

43. Carnitine O-Acetyltransferase
   L-Carnitine + 7Z-Hexadecenoyl Coenzyme A ⇌ CoA + Trans-Hexadec-2-Enoyl Carnitine  (mitochondrion)
   Genes: Crat or Cpt2

44. HMR 2644
   L-Carnitine [cytoplasm] + Heptadecanoylcarnitine [mitochondrion] ⇌ L-Carnitine [mitochondrion] + Heptadecanoylcarnitine [cytoplasm]
   Genes: Slc22a19 or Slc22a30 or Slc22a26 or Slc22a28 or Slc22a27 or Slc22a29 or Slc22a1 or Slc25a20 or Slc25a29 or Slc22a4

45. HMR 2649
   L-Carnitine [cytoplasm] + Heptadecenoylcarnitine(7) [mitochondrion] ⇌ L-Carnitine [mitochondrion] + Heptadecenoylcarnitine(7) [cytoplasm]
   Genes: Slc22a19 or Slc22a30 or Slc22a26 or Slc22a28 or Slc22a27 or Slc22a29 or Slc22a1 or Slc25a20 or Slc25a29 or Slc22a4

46. Carnitine O-Acetyltransferase
   L-Carnitine + 10Z-Heptadecenoyl Coenzyme A ⇌ CoA + Heptadecenoylcarnitine(7)  (mitochondrion)
   Genes: Crat or Cpt2

47. HMR 2652
   L-Carnitine [cytoplasm] + Heptadecenoylcarnitine(8) [mitochondrion] ⇌ L-Carnitine [mitochondrion] + Heptadecenoylcarnitine(8) [cytoplasm]
   Genes: Slc22a19 or Slc22a30 or Slc22a26 or Slc22a28 or Slc22a27 or Slc22a29 or Slc22a1 or Slc25a20 or Slc25a29 or Slc22a4

48. Carnitine O-Acetyltransferase
   L-Carnitine + 9Z-Heptadecenoyl Coenzyme A ⇌ CoA + Heptadecenoylcarnitine(8)  (mitochondrion)
   Genes: Crat or Cpt2

49. Octadecanoyl-l-carnitine:carnitine antiport (Cytosol to mitochondira)
   L-Carnitine [mitochondrion] + O-Octadecanoyl-R-Carnitine [cytoplasm] ⇌ L-Carnitine [cytoplasm] + O-Octadecanoyl-R-Carnitine [mitochondrion]
   Genes: Slc22a19 or Slc22a30 or Slc22a26 or Slc22a28 or Slc22a27 or Slc22a29 or Slc22a1 or Slc25a20 or Slc25a29 or Slc22a4

50. HMR 2661
   L-Carnitine [cytoplasm] + Octadecenoylcarnitine(7) [mitochondrion] ⇌ L-Carnitine [mitochondrion] + Octadecenoylcarnitine(7) [cytoplasm]
   Genes: Slc22a19 or Slc22a30 or Slc22a26 or Slc22a28 or Slc22a27 or Slc22a29 or Slc22a1 or Slc25a20 or Slc25a29 or Slc22a4

51. Carnitine O-Acetyltransferase
   L-Carnitine + 13Z-Octadecenoyl Coenzyme A ⇌ CoA + L-Oleoylcarnitine  (mitochondrion)
   Genes: Crat or Cpt2

52. Carnitine transferase
   CoA + Octadecenoylcarnitine(7) ⇌ L-Carnitine + 11Z-Octadecenoyl Coenzyme A  (mitochondrion)
   Genes: Crat or Cpt2

53. HMR 2667
   L-Carnitine [mitochondrion] + Elaidic carnitine [cytoplasm] ⇌ L-Carnitine [cytoplasm] + Elaidic carnitine [mitochondrion]
   Genes: Slc22a19 or Slc22a30 or Slc22a26 or Slc22a28 or Slc22a27 or Slc22a29 or Slc22a1 or Slc25a20 or Slc25a29 or Slc22a4

54. HMR 2670
   L-Carnitine [cytoplasm] + Octadecenoylcarnitine(11) [mitochondrion] ⇌ L-Carnitine [mitochondrion] + Octadecenoylcarnitine(11) [cytoplasm]
   Genes: Slc22a19 or Slc22a30 or Slc22a26 or Slc22a28 or Slc22a27 or Slc22a29 or Slc22a1 or Slc25a20 or Slc25a29 or Slc22a4

55. Carnitine O-Acetyltransferase
   L-Carnitine + 9E-Octadecenoic Acid ⇌ CoA + Elaidic carnitine  (mitochondrion)
   Genes: Crat or Cpt2

56. Carnitine O-Acetyltransferase
   L-Carnitine + 7Z-Octadecenoyl Coenzyme A ⇌ CoA + Octadecenoylcarnitine(11)  (mitochondrion)
   Genes: Crat or Cpt2

57. HMR 2673
   L-Carnitine [mitochondrion] + 6Z,9Z-Octadecadienoylcarnitine [cytoplasm] ⇌ L-Carnitine [cytoplasm] + 6Z,9Z-Octadecadienoylcarnitine [mitochondrion]
   Genes: Slc22a19 or Slc22a30 or Slc22a26 or Slc22a28 or Slc22a27 or Slc22a29 or Slc22a1 or Slc25a20 or Slc25a29 or Slc22a4

58. HMR 2676
   L-Carnitine [cytoplasm] + Nonadecanoylcarnitine [mitochondrion] ⇌ L-Carnitine [mitochondrion] + Nonadecanoylcarnitine [cytoplasm]
   Genes: Slc22a19 or Slc22a30 or Slc22a26 or Slc22a28 or Slc22a27 or Slc22a29 or Slc22a1 or Slc25a20 or Slc25a29 or Slc22a4

59. Carnitine O-Acetyltransferase
   CoA + Nonadecanoylcarnitine ⇌ L-Carnitine + Nonadecanoyl Coenzyme A  (mitochondrion)
   Genes: Crat or Cpt2

60. HMR 2679
   L-Carnitine [cytoplasm] + Eicosanoylcarnitine [mitochondrion] ⇌ L-Carnitine [mitochondrion] + Eicosanoylcarnitine [cytoplasm]
   Genes: Slc22a19 or Slc22a30 or Slc22a26 or Slc22a28 or Slc22a27 or Slc22a29 or Slc22a1 or Slc25a20 or Slc25a29 or Slc22a4

61. HMR 2682
   L-Carnitine [cytoplasm] + Eicosenoylcarnitine(7) [mitochondrion] ⇌ L-Carnitine [mitochondrion] + Eicosenoylcarnitine(7) [cytoplasm]
   Genes: Slc22a19 or Slc22a30 or Slc22a26 or Slc22a28 or Slc22a27 or Slc22a29 or Slc22a1 or Slc25a20 or Slc25a29 or Slc22a4

62. Carnitine O-Acetyltransferase
   L-Carnitine + 13Z-Eicosenoyl Coenzyme A ⇌ CoA + Eicosenoylcarnitine(7)  (mitochondrion)
   Genes: Crat or Cpt2

63. HMR 2685
   L-Carnitine [cytoplasm] + Eicosenoylcarnitine(9) [mitochondrion] ⇌ L-Carnitine [mitochondrion] + Eicosenoylcarnitine(9) [cytoplasm]
   Genes: Slc22a19 or Slc22a30 or Slc22a26 or Slc22a28 or Slc22a27 or Slc22a29 or Slc22a1 or Slc25a20 or Slc25a29 or Slc22a4

64. Carnitine O-Acetyltransferase
   L-Carnitine + 11Z-Eicosenoyl Coenzyme A ⇌ CoA + Eicosenoylcarnitine(9)  (mitochondrion)
   Genes: Crat or Cpt2

65. HMR 2688
   L-Carnitine [cytoplasm] + Eicosenoylcarnitine(11) [mitochondrion] ⇌ L-Carnitine [mitochondrion] + Eicosenoylcarnitine(11) [cytoplasm]
   Genes: Slc22a19 or Slc22a30 or Slc22a26 or Slc22a28 or Slc22a27 or Slc22a29 or Slc22a1 or Slc25a20 or Slc25a29 or Slc22a4

66. Carnitine O-Acetyltransferase
   L-Carnitine + 9Z-Eicosenoyl Coenzyme A ⇌ CoA + Eicosenoylcarnitine(11)  (mitochondrion)
   Genes: Crat or Cpt2

67. HMR 2691
   L-Carnitine [mitochondrion] + 8Z,11Z-Eicosadienoylcarnitine [cytoplasm] ⇌ L-Carnitine [cytoplasm] + 8Z,11Z-Eicosadienoylcarnitine [mitochondrion]
   Genes: Slc22a19 or Slc22a30 or Slc22a26 or Slc22a28 or Slc22a27 or Slc22a29 or Slc22a1 or Slc25a20 or Slc25a29 or Slc22a4

68. Carnitine O-Acetyltransferase
   L-Carnitine + 8Z,11Z-Eicosadienoyl Coenzyme A ⇌ CoA + 8Z,11Z-Eicosadienoylcarnitine  (mitochondrion)
   Genes: Crat or Cpt2

69. HMR 2695
   L-Carnitine [mitochondrion] + 5Z,8Z,11Z-Eicosatrienoylcarnitine [cytoplasm] ⇌ L-Carnitine [cytoplasm] + 5Z,8Z,11Z-Eicosatrienoylcarnitine [mitochondrion]
   Genes: Slc22a19 or Slc22a30 or Slc22a26 or Slc22a28 or Slc22a27 or Slc22a29 or Slc22a1 or Slc25a20 or Slc25a29 or Slc22a4

70. Carnitine O-Acetyltransferase
   L-Carnitine + 5Z,8Z,11Z-Eicosatrienoyl Coenzyme A ⇌ CoA + 5Z,8Z,11Z-Eicosatrienoylcarnitine  (mitochondrion)
   Genes: Crat or Cpt2

71. HMR 2700
   L-Carnitine [cytoplasm] + Heneicosanoylcarnitine [mitochondrion] ⇌ L-Carnitine [mitochondrion] + Heneicosanoylcarnitine [cytoplasm]
   Genes: Slc22a19 or Slc22a30 or Slc22a26 or Slc22a28 or Slc22a27 or Slc22a29 or Slc22a1 or Slc25a20 or Slc25a29 or Slc22a4

72. Carnitine O-Acetyltransferase
   CoA + Heneicosanoylcarnitine ⇌ L-Carnitine + Heneicosanoyl Coenzyme A  (mitochondrion)
   Genes: Crat or Cpt2

73. HMR 2703
   L-Carnitine [cytoplasm] + Docosanoylcarnitine [mitochondrion] ⇌ L-Carnitine [mitochondrion] + Docosanoylcarnitine [cytoplasm]
   Genes: Slc22a19 or Slc22a30 or Slc22a26 or Slc22a28 or Slc22a27 or Slc22a29 or Slc22a1 or Slc25a20 or Slc25a29 or Slc22a4

74. Carnitine O-Acetyltransferase
   CoA + Docosanoylcarnitine ⇌ L-Carnitine + Docosanoyl Coenzyme A  (mitochondrion)
   Genes: Crat or Cpt2

75. HMR 2706
   L-Carnitine [cytoplasm] + Docosenoylcarnitine [mitochondrion] ⇌ L-Carnitine [mitochondrion] + Docosenoylcarnitine [cytoplasm]
   Genes: Slc22a19 or Slc22a30 or Slc22a26 or Slc22a28 or Slc22a27 or Slc22a29 or Slc22a1 or Slc25a20 or Slc25a29 or Slc22a4

76. Carnitine O-Acetyltransferase
   L-Carnitine + Docosenoyl Coenzyme A ⇌ CoA + Docosenoylcarnitine  (mitochondrion)
   Genes: Crat or Cpt2

77. HMR 2709
   L-Carnitine [cytoplasm] + Docosenoylcarnitine(11) [mitochondrion] ⇌ L-Carnitine [mitochondrion] + Docosenoylcarnitine(11) [cytoplasm]
   Genes: Slc22a19 or Slc22a30 or Slc22a26 or Slc22a28 or Slc22a27 or Slc22a29 or Slc22a1 or Slc25a20 or Slc25a29 or Slc22a4

78. Carnitine O-Acetyltransferase
   L-Carnitine + 11Z-Docosenoyl Coenzyme A ⇌ CoA + Docosenoylcarnitine(11)  (mitochondrion)
   Genes: Crat or Cpt2

79. HMR 2712
   L-Carnitine [cytoplasm] + Octadecatrienoylcarnitine [mitochondrion] ⇌ L-Carnitine [mitochondrion] + Octadecatrienoylcarnitine [cytoplasm]
   Genes: Slc22a19 or Slc22a30 or Slc22a26 or Slc22a28 or Slc22a27 or Slc22a29 or Slc22a1 or Slc25a20 or Slc25a29 or Slc22a4

80. Carnitine O-Acetyltransferase
   CoA + Octadecatrienoylcarnitine ⇌ L-Carnitine + Alpha-Linolenoyl Coenzyme A  (mitochondrion)
   Genes: Crat or Cpt2

81. HMR 2715
   L-Carnitine [mitochondrion] + 6Z,9Z,12Z,15Z-Octadecatetraenoylcarnitine [cytoplasm] ⇌ L-Carnitine [cytoplasm] + 6Z,9Z,12Z,15Z-Octadecatetraenoylcarnitine [mitochondrion]
   Genes: Slc22a19 or Slc22a30 or Slc22a26 or Slc22a28 or Slc22a27 or Slc22a29 or Slc22a1 or Slc25a20 or Slc25a29 or Slc22a4

82. HMR 2718
   L-Carnitine [mitochondrion] + 8Z,11Z,14Z,17Z-Eicosatetraenoylcarnitine [cytoplasm] ⇌ L-Carnitine [cytoplasm] + 8Z,11Z,14Z,17Z-Eicosatetraenoylcarnitine [mitochondrion]
   Genes: Slc22a19 or Slc22a30 or Slc22a26 or Slc22a28 or Slc22a27 or Slc22a29 or Slc22a1 or Slc25a20 or Slc25a29 or Slc22a4

83. HMR 2722
   L-Carnitine [mitochondrion] + 5Z,8Z,11Z,14Z,17Z-Eicosapentaenoylcarnitine [cytoplasm] ⇌ L-Carnitine [cytoplasm] + 5Z,8Z,11Z,14Z,17Z-Eicosapentaenoylcarnitine [mitochondrion]
   Genes: Slc22a19 or Slc22a30 or Slc22a26 or Slc22a28 or Slc22a27 or Slc22a29 or Slc22a1 or Slc25a20 or Slc25a29 or Slc22a4

84. HMR 2727
   L-Carnitine [mitochondrion] + 7Z,10Z,13Z,16Z,19Z-Docosapentaenoylcarnitine [cytoplasm] ⇌ L-Carnitine [cytoplasm] + 7Z,10Z,13Z,16Z,19Z-Docosapentaenoylcarnitine [mitochondrion]
   Genes: Slc22a19 or Slc22a30 or Slc22a26 or Slc22a28 or Slc22a27 or Slc22a29 or Slc22a1 or Slc25a20 or Slc25a29 or Slc22a4

85. HMR 2731
   L-Carnitine [cytoplasm] + Docosahexaenoylcarnitine [mitochondrion] ⇌ L-Carnitine [mitochondrion] + Docosahexaenoylcarnitine [cytoplasm]
   Genes: Slc22a19 or Slc22a30 or Slc22a26 or Slc22a28 or Slc22a27 or Slc22a29 or Slc22a1 or Slc25a20 or Slc25a29 or Slc22a4

86. HMR 2734
   L-Carnitine [mitochondrion] + 11Z,14Z,17Z-Eicosatrienoylcarnitine [cytoplasm] ⇌ L-Carnitine [cytoplasm] + 11Z,14Z,17Z-Eicosatrienoylcarnitine [mitochondrion]
   Genes: Slc22a19 or Slc22a30 or Slc22a26 or Slc22a28 or Slc22a27 or Slc22a29 or Slc22a1 or Slc25a20 or Slc25a29 or Slc22a4

87. Carnitine O-Acetyltransferase
   L-Carnitine + 11Z,14Z,17Z-Eicosatrienoyl Coenzyme A ⇌ CoA + 11Z,14Z,17Z-Eicosatrienoylcarnitine  (mitochondrion)
   Genes: Crat or Cpt2

88. HMR 2737
   L-Carnitine [mitochondrion] + 13Z,16Z,19Z-Docosatrienoylcarnitine [cytoplasm] ⇌ L-Carnitine [cytoplasm] + 13Z,16Z,19Z-Docosatrienoylcarnitine [mitochondrion]
   Genes: Slc22a19 or Slc22a30 or Slc22a26 or Slc22a28 or Slc22a27 or Slc22a29 or Slc22a1 or Slc25a20 or Slc25a29 or Slc22a4

89. Carnitine O-Acetyltransferase
   L-Carnitine + 13Z,16Z,19Z-Docosatrienoyl Coenzyme A ⇌ CoA + 13Z,16Z,19Z-Docosatrienoylcarnitine  (mitochondrion)
   Genes: Crat or Cpt2

90. HMR 2740
   L-Carnitine [mitochondrion] + 10Z,13Z,16Z,19Z-Docosatetraenoylcarnitine [cytoplasm] ⇌ L-Carnitine [cytoplasm] + 10Z,13Z,16Z,19Z-Docosatetraenoylcarnitine [mitochondrion]
   Genes: Slc22a19 or Slc22a30 or Slc22a26 or Slc22a28 or Slc22a27 or Slc22a29 or Slc22a1 or Slc25a20 or Slc25a29 or Slc22a4

91. Carnitine O-Acetyltransferase
   L-Carnitine + 10Z,13Z,16Z,19Z-Docosatetraenoyl Coenzyme A ⇌ CoA + 10Z,13Z,16Z,19Z-Docosatetraenoylcarnitine  (mitochondrion)
   Genes: Crat or Cpt2

92. (9Z,12Z)-octadecadienoyl-l-carnitine:carnitine antiport (Cytosol to mitochondira)
   L-Carnitine [mitochondrion] + Linoleyl Carnitine [cytoplasm] ⇌ L-Carnitine [cytoplasm] + Linoleyl Carnitine [mitochondrion]
   Genes: Slc22a19 or Slc22a30 or Slc22a26 or Slc22a28 or Slc22a27 or Slc22a29 or Slc22a1 or Slc25a20 or Slc25a29 or Slc22a4

93. (6Z,9Z,12Z)-octadecatrienoyl-l-carnitine:carnitine antiport (Cytosol to mitochondira)
   L-Carnitine [mitochondrion] + Gamma-Linolenoylcarnitine [cytoplasm] ⇌ L-Carnitine [cytoplasm] + Gamma-Linolenoylcarnitine [mitochondrion]
   Genes: Slc22a19 or Slc22a30 or Slc22a26 or Slc22a28 or Slc22a27 or Slc22a29 or Slc22a1 or Slc25a20 or Slc25a29 or Slc22a4

94. HMR 2753
   L-Carnitine [cytoplasm] + 8Z,11Z,14Z-Eicosatrienoylcarnitine [mitochondrion] ⇌ L-Carnitine [mitochondrion] + 8Z,11Z,14Z-Eicosatrienoylcarnitine [cytoplasm]
   Genes: Slc22a19 or Slc22a30 or Slc22a26 or Slc22a28 or Slc22a27 or Slc22a29 or Slc22a1 or Slc25a20 or Slc25a29 or Slc22a4

95. HMR 2760
   L-Carnitine [cytoplasm] + Ocosatetraenoylcarnitine [mitochondrion] ⇌ Ocosatetraenoylcarnitine [cytoplasm] + L-Carnitine [mitochondrion]
   Genes: Slc22a19 or Slc22a30 or Slc22a26 or Slc22a28 or Slc22a27 or Slc22a29 or Slc22a1 or Slc25a20 or Slc25a29 or Slc22a4

96. HMR 2764
   L-Carnitine [mitochondrion] + 4Z,7Z,10Z,13Z,16Z-Docosapentaenoylcarnitine [cytoplasm] ⇌ L-Carnitine [cytoplasm] + 4Z,7Z,10Z,13Z,16Z-Docosapentaenoylcarnitine [mitochondrion]
   Genes: Slc22a19 or Slc22a30 or Slc22a26 or Slc22a28 or Slc22a27 or Slc22a29 or Slc22a1 or Slc25a20 or Slc25a29 or Slc22a4

97. HMR 2769
   L-Carnitine [cytoplasm] + 11Z,14Z-Eicosadienoylcarnitine [mitochondrion] ⇌ L-Carnitine [mitochondrion] + 11Z,14Z-Eicosadienoylcarnitine [cytoplasm]
   Genes: Slc22a19 or Slc22a30 or Slc22a26 or Slc22a28 or Slc22a27 or Slc22a29 or Slc22a1 or Slc25a20 or Slc25a29 or Slc22a4

98. Carnitine O-Acetyltransferase
   L-Carnitine + (11Z,14Z)-Icosadienoyl Coenzyme A ⇌ CoA + 11Z,14Z-Eicosadienoylcarnitine  (mitochondrion)
   Genes: Crat or Cpt2

99. HMR 2772
   L-Carnitine [mitochondrion] + 13Z,16Z-Docosadienoylcarnitine [cytoplasm] ⇌ L-Carnitine [cytoplasm] + 13Z,16Z-Docosadienoylcarnitine [mitochondrion]
   Genes: Slc22a19 or Slc22a30 or Slc22a26 or Slc22a28 or Slc22a27 or Slc22a29 or Slc22a1 or Slc25a20 or Slc25a29 or Slc22a4

100. Carnitine O-Acetyltransferase
   L-Carnitine + 13Z,16Z-Docosadienoyl Coenzyme A ⇌ H+ + CoA + 13Z,16Z-Docosadienoylcarnitine  (mitochondrion)
   Genes: Crat or Cpt2

101. HMR 2775
   L-Carnitine [mitochondrion] + 10Z,13Z,16Z-Docosatrienoylcarnitine [cytoplasm] ⇌ L-Carnitine [cytoplasm] + 10Z,13Z,16Z-Docosatrienoylcarnitine [mitochondrion]
   Genes: Slc22a19 or Slc22a30 or Slc22a26 or Slc22a28 or Slc22a27 or Slc22a29 or Slc22a1 or Slc25a20 or Slc25a29 or Slc22a4

102. Carnitine O-Acetyltransferase
   L-Carnitine + 10Z,13Z,16Z-Docosatrienoyl Coenzyme A ⇌ CoA + 10Z,13Z,16Z-Docosatrienoylcarnitine  (mitochondrion)
   Genes: Crat or Cpt2

103. Equilibrative nucleoside transporter, mitochondrial
   Adenosine [cytoplasm] ⇌ Adenosine [mitochondrion]
   Genes: Slc29a1

104. Aldosterone intracellular transport
   Aldosterone [cytoplasm] ⇌ Aldosterone [mitochondrion]

105. S-Adenosyl-L-methionine reversible transport, mitochondrial
   S-Adenosyl-L-Methionine [cytoplasm] + S-Adenosyl-L-Homocysteine [mitochondrion] ⇌ S-Adenosyl-L-Homocysteine [cytoplasm] + S-Adenosyl-L-Methionine [mitochondrion]
   Genes: Slc25a26

106. L-asparagine transport, mitochondrial
   L-Asparagine [cytoplasm] → L-Asparagine [mitochondrion]

107. ADP/ATP transporter, mitochondrial, EC 2.7.4.6
   ADP [cytoplasm] + ATP [mitochondrion] → ATP [cytoplasm] + ADP [mitochondrion]
   Genes: Slc25a4 or Slc25a5 or Slc25a31

108. Beta-alanine transport, mitochondria
   Beta-Alanine [cytoplasm] ⇌ Beta-Alanine [mitochondrion]

109. Biotin reversible transport via proton symport, mitochondria
   H+ [cytoplasm] + Biotin [cytoplasm] ⇌ H+ [mitochondrion] + Biotin [mitochondrion]
   Genes: Slc16a1

110. Butyrate mitochondrial transport via proton symport, reversible
   H+ [cytoplasm] + Butyrate [cytoplasm] ⇌ H+ [mitochondrion] + Butyrate [mitochondrion]
   Genes: Slc16a1

111. Cob(II)alamine transport, mitochondrial
   Cob(Ii)Alamin [cytoplasm] → Cob(Ii)Alamin [mitochondrion]
   Genes: Mmaa

112. Intracellular transport
   Cytidine-5'-Diphosphate-Diacylglycerol [cytoplasm] ⇌ Cytidine-5'-Diphosphate-Diacylglycerol [mitochondrion]

113. Cholesterol intracellular transport
   Cholesterol [lysosome] ⇌ Cholesterol [mitochondrion]
   Genes: Stard3

114. Cholesterol intracellular transport
   Cholesterol [cytoplasm] ⇌ Cholesterol [mitochondrion]

115. Citrate transport  mitochondrial
   Citrate [cytoplasm] + Phosphoenolpyruvate [mitochondrion] ⇌ Phosphoenolpyruvate [cytoplasm] + Citrate [mitochondrion]
   Genes: Slc25a1

116. CO2 transport  diffusion   mitochondrial
   CO2 [cytoplasm] ⇌ CO2 [mitochondrion]

117. CoA transporter  mitochondrial   irreversible
   CoA [cytoplasm] ⇌ CoA [mitochondrion]
   Genes: Slc25a16

118. Cortisol intracellular transport
   Cortisol [cytoplasm] ⇌ Cortisol [mitochondrion]

119. Corticosterone intracellular transport
   Corticosterone [cytoplasm] ⇌ Corticosterone [mitochondrion]

120. Cyanide transport via diffusion (mitochondrial)
   Hydrogen Cyanide [cytoplasm] ⇌ Hydrogen Cyanide [mitochondrion]

121. Cytidine facilated transport in mitochondria
   Cytidine [cytoplasm] ⇌ Cytidine [mitochondrion]
   Genes: Slc29a1

122. Lipid, flip-flop intracellular transport
   All Trans Decaprenyl Diphosphate [cytoplasm] ⇌ All Trans Decaprenyl Diphosphate [mitochondrion]

123. Deoyguanosine transport in mitochondria
   Deoxyguanosine [cytoplasm] ⇌ Deoxyguanosine [mitochondrion]

124. D lactate transport  mitochondrial
   H+ [cytoplasm] + (R)-Lactate [cytoplasm] ⇌ H+ [mitochondrion] + (R)-Lactate [mitochondrion]
   Genes: Slc16a1